blankName (saracardoso/Metabolic_Models): Cholesterol biosynthesis 1 (Bloch pathway)
Organism: Homo sapiens
27 reactions and 21 genes.

reaction | equation | compartment | EC | gene rule | PMID
MAR01440 | 2 H+ + HMG-CoA + 2 NADPH → (R)-mevalonate + CoA + 2 NADP+ | cytosol | 1.1.1.34 | HMGCR | 10698924, 11108725, 12454262, 3745272, 3883347
MAR01445 | (R)-mevalonate + ATP → (R)-5-phosphomevalonate + ADP + H+ | cytosol | 2.7.1.36 | MVK | 1377680, 14730012, 11108725, 11111075, 12121718, 14730012, 17180682, 7904598
MAR01448 | (R)-5-diphosphomevalonate + ADP ⇌ (R)-5-phosphomevalonate + ATP | cytosol | 2.7.4.2 | PMVK | 16519518, 14729858, 10191291, 11108725, 12121718, 14729858, 17180682, 8663599
MAR01454 | isopentenyl-pPP → dimethylallyl-PP | cytosol | 5.3.3.2 | IDI1 or IDI2 | 8806705, 11108725, 12121718, 17180682, 8806705 Closed in the default model.
MAR01465 | PPi + presqualene-PP ⇌ 2 farnesyl-PP | cytosol | 2.5.1.21 | FDFT1 | 10896663, 11108725, 1527001, 17180682, 7864626, 8509416
MAR01467 | H+ + NADPH + presqualene-PP → NADP+ + PPi + squalene | cytosol | 2.5.1.21 | FDFT1 | 10896663, 10449533, 1527001, 7864626, 8509416
MAR01470 | H+ + NADPH + O2 + squalene → H2O + NADP+ + squalene 2,3-oxide | cytosol | 1.14.13.132 | SQLE | 10666321, 10484604, 10666321, 11108725, 7946524, 8993542
MAR01473 | squalene 2,3-oxide → lanosterol | cytosol | 5.4.99.7 | LSS | 8593458, 5918048, 10484604, 11108725, 7639730, 7946524, 8993542
MAR01477 | H+ + lanosterol + NADPH + O2 → 4,4-dimethyl-14alpha-hydroxymethyl-5alpha-cholesta-8,24-dien-3beta-ol + H2O + NADP+ | cytosol | 1.14.13.70 | CYP51A1 | -
MAR01478 | 4,4-dimethyl-14alpha-hydroxymethyl-5alpha-cholesta-8,24-dien-3beta-ol + H+ + NADPH + O2 → 4,4-dimethyl-14alpha-formyl-5alpha-cholesta-8,24-dien-3beta-ol + 2 H2O + NADP+ | cytosol | 1.14.13.70 | CYP51A1 | -
MAR01479 | 4,4-dimethyl-14alpha-formyl-5alpha-cholesta-8,24-dien-3beta-ol + NADPH + O2 → 4,4-dimethyl-5alpha-cholesta-8,14,24-trien-3beta-ol + formate + H2O + NADP+ | cytosol | 1.14.13.70 | CYP51A1 | 11111101
MAR01484 | 4,4-dimethyl-5alpha-cholesta-8,14,24-trien-3beta-ol + H+ + NADPH → 14-demethyllanosterol + NADP+ | cytosol | 1.3.1.70 | LBR or TM7SF2 | 16784888, 11969204, 7946524
MAR01490 | 14-demethyllanosterol + H+ + NADPH + O2 → 4alpha-hydroxymethyl-4beta-methyl-5alpha-cholesta-8,24-dien-3beta-ol + H2O + NADP+ | cytosol | 1.14.13.72 | MSMO1 or FAXDC2 | -
MAR01493 | 4alpha-hydroxymethyl-4beta-methyl-5alpha-cholesta-8,24-dien-3beta-ol + H+ + NADPH + O2 → 4alpha-formyl-4beta-methyl-5alpha-cholesta-8,24-dien-3beta-ol + 2 H2O + NADP+ | cytosol | 1.14.13.72 | MSMO1 or FAXDC2 | -
MAR01494 | 4alpha-formyl-4beta-methyl-5alpha-cholesta-8,24-dien-3beta-ol + H+ + NADPH + O2 → 4alpha-carboxy-4beta-methyl-5alpha-cholesta-8,24-dien-3beta-ol + H2O + NADP+ | cytosol | 1.14.13.72 | MSMO1 or FAXDC2 | -
MAR01495 | 4alpha-carboxy-4beta-methyl-5alpha-cholesta-8,24-dien-3beta-ol + NADP+ → 3-keto-4-methylzymosterol + CO2 + H+ + NADPH | cytosol | 1.1.1.170 | NSDHL or MAGEA2B or MAGEA2 | 10369263, 11969204, 12837764, 14506130, 7946524
MAR01500 | 3-keto-4-methylzymosterol + 3 H+ + NADP+ ⇌ 4alpha-methylzymosterol + NADPH | cytosol | 1.1.1.270 | HSD17B7 | 11969204, 10544267, 12732193, 12829805
MAR01502 | 4alpha-methylzymosterol + H+ + NADPH + O2 → 4alpha-hydroxymethyl-5alpha-cholesta-8,24-dien-3beta-ol + H2O + NADP+ | cytosol | 1.14.13.72 | MSMO1 or FAXDC2 | -
MAR01503 | 4alpha-hydroxymethyl-5alpha-cholesta-8,24-dien-3beta-ol + H+ + NADPH + O2 → 4alpha-formyl-5alpha-cholesta-8,24-dien-3beta-ol + 2 H2O + NADP+ | cytosol | 1.14.13.72 | MSMO1 or FAXDC2 | -
MAR01504 | 4alpha-formyl-5alpha-cholesta-8,24-dien-3beta-ol + H+ + NADPH + O2 → 4alpha-carboxy-5alpha-cholesta-8,24-dien-3beta-ol + H2O + NADP+ | cytosol | 1.14.13.72 | MSMO1 or FAXDC2 | -
MAR01505 | 4alpha-carboxy-5alpha-cholesta-8,24-dien-3beta-ol + NADP+ → 5alpha-cholesta-8,24-dien-3-one + CO2 + H+ + NADPH | cytosol | 1.1.1.170 | NSDHL | 14506130
MAR01509 | 5alpha-cholesta-8,24-dien-3-one + H+ + NADPH → NADP+ + zymosterol | cytosol | 1.1.1.270 | HSD17B7 | 11969204
MAR01512 | zymosterol → 5alpha-cholesta-7,24-dien-3beta-ol | cytosol | 5.3.3.5 | EBP | 10391218, 10391219, 12133002, 2422166, 7946524
MAR01516 | 5alpha-cholesta-7,24-dien-3beta-ol + H+ + NADPH + O2 → 7-dehydrodesmosterol + 2 H2O + NADP+ | cytosol | 1.14.21.6 | SC5D | 12189593, 12812989, 11969204
MAR01519 | 7-dehydrodesmosterol + H+ + NADPH → desmosterol + NADP+ | cytosol | 1.3.1.21 | DHCR7 | 9465114, 15670717, 9465114, 11111101
MAR01526 | desmosterol + H+ + NADPH → cholesterol + NADP+ | cytosol | 1.3.1.72 | DHCR24 | 11519011, 15670717, 7946524, 9465114
MAR01496 | 4alpha-carboxy-4beta-methyl-5alpha-cholesta-8,24-dien-3beta-ol + NAD+ → 3-keto-4-methylzymosterol + CO2 + H+ + NADH | cytosol | 1.1.1.170 | NSDHL | 14506130, 10369263, 11969204, 12837764, 14506130, 7946524

Genes: HMGCR, MVK, PMVK, IDI1, IDI2, FDFT1, SQLE, LSS, CYP51A1, LBR, TM7SF2, MSMO1, FAXDC2, NSDHL, MAGEA2B, MAGEA2, HSD17B7, EBP, SC5D, DHCR7, DHCR24